MetaCyc:glucose and glucose-1-phosphate degradation in Arabidopsis thaliana
Subsystem of Model Exported from COBRA Toolbox (emilpaulitz/PCM), a genome-scale metabolic model of Arabidopsis thaliana. It holds 3 reactions and 5 genes.

1. Phosphoglucomutase, EC 5.4.2.2
   beta-D-glucose 6-phosphate <=> Glucose 1-phosphate  (chloroplast)
   Genes: LOC102585015 or lcl_NW_006238955.1_prot_NP_001275333.1_4834 or lcl_NW_006239173.1_prot_XP_006357632.1_24530 or lcl_NW_006239173.1_prot_XP_015169000.1_24531 or lcl_NW_006239332.1_prot_NP_001275281.1_30819

2. alpha-D-glucose 1,6-phosphomutase, EC 5.4.2.2
   2 H+, proton + Glucose 1-phosphate <=> D-Glucose 6-phosphate  (chloroplast)
   Genes: LOC102585015 or lcl_NW_006239332.1_prot_NP_001275281.1_30819

3. D-glucono-1,5-lactone lactonohydrolase, EC 3.1.1.17
   H2O, water + D-Glucono-1,5-lactone => D-Gluconic acid  (chloroplast)
   Note: Evidence and GPR from Uniprot or BRENDA